One subsystem of bin3.fa_assembly.RAST.mdl (vicru93/Community-scale-metabolic-modelling-in-AD), a genome-scale metabolic model of an organism or community that the file does not name: 3 reactions and 11 genes.
The model file names no subsystems; reactions are grouped by the subsystem or pathway that their identifiers have in BiGG, VMH, KEGG or MetaCyc, so a group may be only a fragment of its pathway.

- NAD + Glycerol <=> NADH + H+ + Glycerone in the cytosol. glycerol:NAD+ 2-oxidoreductase (EC 1.1.1.6), encoded by bin3.fa_assembly.RAST.CDS.540_mRNA and bin3.fa_assembly.RAST.CDS.3175 and bin3.fa_assembly.RAST.CDS.3175_mRNA and bin3.fa_assembly.RAST.CDS.540. Rhea 13772; KEGG R01034; MetaNetX MNXR100326.
- NAD + Glycerol <=> NADH + H+ + D-Glyceraldehyde in the cytosol. Glycerol:NAD+ oxidoreductase (EC 1.1.1.21, 1.1.1.-, 1.1.1.1, 1.1.1.72), encoded by bin3.fa_assembly.RAST.CDS.2814 and bin3.fa_assembly.RAST.CDS.2814_mRNA. Rhea 30030; KEGG R01036; MetaNetX MNXR95709.
- H2O + NAD + D-Glyceraldehyde => NADH + 2 H+ + Glycerate in the cytosol. D-Glyceraldehyde:NAD+ oxidoreductase (EC 1.2.1.3), encoded by (bin3.fa_assembly.RAST.CDS.2847_mRNA and bin3.fa_assembly.RAST.CDS.3601 and bin3.fa_assembly.RAST.CDS.2847 and bin3.fa_assembly.RAST.CDS.3601_mRNA) or bin3.fa_assembly.RAST.CDS.143. Rhea 30786, 30784; KEGG R01752; MetaNetX MNXR141907, MNXR100310.

Genes: bin3.fa_assembly.RAST.CDS.540_mRNA, bin3.fa_assembly.RAST.CDS.3175, bin3.fa_assembly.RAST.CDS.3175_mRNA, bin3.fa_assembly.RAST.CDS.540, bin3.fa_assembly.RAST.CDS.2814, bin3.fa_assembly.RAST.CDS.2814_mRNA, bin3.fa_assembly.RAST.CDS.2847_mRNA, bin3.fa_assembly.RAST.CDS.3601, bin3.fa_assembly.RAST.CDS.2847, bin3.fa_assembly.RAST.CDS.3601_mRNA, bin3.fa_assembly.RAST.CDS.143

Subsystem: Glycerolipid metabolism